One subsystem of Diaphorobacter-nitroreducens (paromita98/RECONSTRUCTION-OF-GENOME-SCALE-METABOLIC-MODEL), a genome-scale metabolic model of Diaphorobacter nitroreducens: 6 reactions and 3 genes.

- ATP + CoA + 4-Coumarate → PPi + H+ + AMP + 4-Coumaroyl-CoA in the cytosol. 4-Coumarate:CoA ligase (AMP-forming) (EC 6.2.1.12), no gene assigned. KEGG R01616; MetaNetX MNXR94998.
- ATP + CoA + Caffeate → PPi + H+ + AMP + Caffeoyl-CoA in the cytosol. Caffeate:CoA ligase (AMP-forming) (EC 6.2.1.12), no gene assigned. KEGG R01943; MetaNetX MNXR96446.
- ATP + CoA + Ferulate → PPi + H+ + AMP + Feruloyl-CoA in the cytosol. Ferulate:CoA ligase (AMP-forming) (EC 6.2.1.34), encoded by NZ_CP016278_1_2143657_2142227 or NZ_CP016278_1_2519788_2518409 or NZ_CP016278_1_3089015_3087606. KEGG R02194; MetaNetX MNXR99582.
- ATP + CoA + Sinapate → PPi + H+ + AMP + Sinapoyl-CoA in the cytosol. Sinapate:CoA ligase (AMP-forming) (EC 6.2.1.12), no gene assigned. KEGG R02221; MetaNetX MNXR107386.
- ATP + CoA + (E)-Cinnamate → PPi + H+ + AMP + Cinnamoyl-CoA in the cytosol. trans-Cinnamate:CoA ligase (AMP-forming) (EC 6.2.1.12), no gene assigned. KEGG R02255; MetaNetX MNXR107411.
- ATP + CoA + 5-Hydroxyferulate → PPi + AMP + 5-Hydroxyferuloyl-CoA in the cytosol. 4-coumarate:CoA ligase (AMP-forming) (EC 6.2.1.12), no gene assigned. KEGG R06583; MetaNetX MNXR110369.

Genes: NZ_CP016278_1_2143657_2142227, NZ_CP016278_1_2519788_2518409, NZ_CP016278_1_3089015_3087606

Subsystem: chlorogenic acid biosynthesis I